Cardiolipin Biosynthesis CL(11:0/16:0/i-19:0/25:0) (PW186544)

Organism: Homo sapiens
Category: Metabolic

Summary
Cardiolipin (CL) is an important component of the inner mitochondrial membrane where it constitutes about 20% of the total lipid composition. It is essential for the optimal function of numerous enzymes that are involved in mitochondrial energy metabolism (Wikipedia). Cardiolipin biosynthesis occurs mainly in the mitochondria, but there also exists an alternative synthesis route for CDP-diacylglycerol that takes place in the endoplasmic reticulum. This second route may supplement this pathway. All membrane-localized enzymes are coloured dark green in the image. First, dihydroxyacetone phosphate (or glycerone phosphate) from glycolysis is used by the cytosolic enzyme glycerol-3-phosphate dehydrogenase [NAD(+)] to synthesize sn-glycerol 3-phosphate. Second, the mitochondrial outer membrane enzyme glycerol-3-phosphate acyltransferase esterifies an acyl-group to the sn-1 position of sn-glycerol 3-phosphate to form 1-acyl-sn-glycerol 3-phosphate (lysophosphatidic acid or LPA). Third, the enzyme 1-acyl-sn-glycerol-3-phosphate acyltransferase converts LPA into phosphatidic acid (PA or 1,2-diacyl-sn-glycerol 3-phosphate) by esterifying an acyl-group to the sn-2 position of the glycerol backbone. PA is then transferred to the inner mitochondrial membrane to continue cardiolipin synthesis. Fourth, magnesium-dependent phosphatidate cytidylyltransferase catalyzes the conversion of PA into CDP-diacylglycerol. Fifth, CDP-diacylglycerol--glycerol-3-phosphate 3-phosphatidyltransferase synthesizes phosphatidylglycerophosphate (PGP). Sixth, phosphatidylglycerophosphatase and protein-tyrosine phosphatase dephosphorylates PGP to form phosphatidylglycerol (PG). Last, cardiolipin synthase catalyzes the synthesis of cardiolipin by transferring a phosphatidyl group from a second CDP-diacylglycerol to PG. It requires a divalent metal cation cofactor.

References
PMID 16678169, PMID 21173190, PMID 22409430, PMID 18238778, PMID 16460752